Terpenoid backbone biosynthesis in Clostridium hathewayi DSM 13479
Subsystem of AGORA2 Clostridium hathewayi DSM 13479, a genome-scale metabolic model of Clostridium hathewayi DSM 13479, version 2.01. It holds 11 reactions and 8 genes.

- Glyceraldehyde 3-phosphate + H+ + Pyruvate -> CO2 + 1-deoxy-D-xylulose 5-phosphate in the cytosol. 1-deoxy-D-xylulose 5-phosphate synthase (EC 4.1.3.37), encoded by g.26553.CDS.1730 or g.26553.CDS.1706.
- 1-deoxy-D-xylulose 5-phosphate + H+ + NADPH <-> 2-C-methyl-D-erythritol 4-phosphate + NADP+ in the cytosol. 1-deoxy-D-xylulose reductoisomerase, reversible (EC 1.1.1.267), encoded by g.26553.CDS.3332.
- 2-C-methyl-D-erythritol 4-phosphate + CTP + H+ -> 4-(cytidine 5-diphospho)-2-C-methyl-D-erythritol + Diphosphate in the cytosol. 2-C-methyl-D-erythritol 4-phosphate cytidylyltransferase (EC 2.7.7.60), no gene assigned.
- 4-(cytidine 5-diphospho)-2-C-methyl-D-erythritol + ATP -> 2-phospho-4-(cytidine 5-diphospho)-2-C-methyl-D-erythritol + ADP + H+ in the cytosol. 4-(cytidine 5-diphospho)-2-C-methyl-D-erythritol kinase (EC 2.7.1.148), encoded by g.26553.CDS.1155.
- 2-phospho-4-(cytidine 5-diphospho)-2-C-methyl-D-erythritol -> 2-C-methyl-D-erythritol 2,4-cyclodiphosphate + CMP in the cytosol. 2-C-methyl-D-erythritol 2,4-cyclodiphosphate synthase (EC 4.6.1.12), encoded by g.26553.CDS.6151.
- 2-C-methyl-D-erythritol 2,4-cyclodiphosphate + NADH -> 1-hydroxy-2-methyl-2-(E)-butenyl 4-diphosphate + H2O + NAD+ in the cytosol. 2C-methyl-D-erythritol 2,4 cyclodiphosphate dehydratase (EC 1.17.7.1), no gene assigned.
- 1-hydroxy-2-methyl-2-(E)-butenyl 4-diphosphate + H+ + NADH -> Dimethylallyl diphosphate + H2O + NAD+ in the cytosol. 1-hydroxy-2-methyl-2-(E)-butenyl 4-diphosphate reductase (dmpp) (EC 1.17.1.2), encoded by g.26553.CDS.4029 or g.26553.CDS.5052 or g.26553.CDS.4192.
- 1-hydroxy-2-methyl-2-(E)-butenyl 4-diphosphate + H+ + NADPH <-> Dimethylallyl diphosphate + H2O + NADP+ in the cytosol. 4-hydroxy-3-methylbut-2-enyl diphosphate reductase (NADP), reversible (EC 1.17.1.2), encoded by g.26553.CDS.4192 or g.26553.CDS.4029 or g.26553.CDS.5052.
- 1-hydroxy-2-methyl-2-(E)-butenyl 4-diphosphate + H+ + NADH -> H2O + Isopentenyl diphosphate + NAD+ in the cytosol. 1-hydroxy-2-methyl-2-(E)-butenyl 4-diphosphate reductase (ipdp) (EC 1.17.1.2), encoded by g.26553.CDS.4029 or g.26553.CDS.5052 or g.26553.CDS.4192.
- all-trans-Heptaprenyl diphosphate + Isopentenyl diphosphate -> all-trans-Octaprenyl diphosphate + Diphosphate in the cytosol. all-trans-Heptaprenyltransferase (EC 2.5.1.90), no gene assigned.
- 1-hydroxy-2-methyl-2-(E)-butenyl 4-diphosphate + H+ + NADPH -> H2O + Isopentenyl diphosphate + NADP+ in the cytosol. isopentenyl-diphosphateNAD(P)+ oxidoreductase (EC 1.17.1.2), encoded by g.26553.CDS.4192 or g.26553.CDS.4029 or g.26553.CDS.5052.